One subsystem of MEint4252_SEED_model (celawson87/reverseEcology), a genome-scale metabolic model of an organism or community that the file does not name: 4 reactions and 4 genes.
The model file names no subsystems; reactions are grouped by the subsystem or pathway that their identifiers have in BiGG, VMH, KEGG or MetaCyc, so a group may be only a fragment of its pathway.

1. 2,5-dioxopentanoate:NADP+ 5-oxidoreductase, EC 1.2.1.26
   2,5-Dioxopentanoate + NADP + H2O -> 2 H+ + 2-Oxoglutarate + NADPH  (cytosol_0)
   Genes: kb|g.261699.CDS.812

2. D-Xylose ketol-isomerase, EC 5.3.1.5
   Xylose <-> D-Lyxulose  (cytosol_0)
   Genes: kb|g.261699.CDS.185

3. ATP:D-xylulose 5-phosphotransferase, EC 2.7.1.17
   ATP + D-Lyxulose <-> D-Xylulose5-phosphate + ADP  (cytosol_0)
   Genes: kb|g.261699.CDS.123

4. UDPglucose:NAD+ oxidoreductase, EC 1.1.1.22
   H2O + UDP-glucose + 2 NAD <-> 3 H+ + 2 NADH + UDPglucuronate  (cytosol_0)
   Genes: kb|g.261699.CDS.247

Subsystem: Pentose and glucuronate interconversions